blankName (saracardoso/Metabolic_Models): Peptide metabolism (part 1 of 2)
Organism: Homo sapiens
242 reactions.

reaction | equation | compartment | EC | gene rule | PMID
Metabolism (Formation/Degradation) of AlaArgCys | 2 H2O + Alanyl-Arginyl-Cysteine → alanine + arginine + cysteine | cytosol | - | - | - Closed in the default model.
Metabolism (Formation/Degradation) of ArgAlaAla | arginine + D-alanyl-D-alanine → H2O + Arginyl-Alanyl-Alanine | cytosol | - | - | - Closed in the default model.
Metabolism (Formation/Degradation) of ArgGlyGly | arginine + Glycyl-Glycine → H2O + Arginyl-Glycyl-Glycine | cytosol | - | - | - Closed in the default model.
Metabolism (Formation/Degradation) of AlaArgGly | 2 H2O + Alanyl-Arginyl-Glycine → alanine + arginine + glycine | cytosol | - | - | - Closed in the default model.
Metabolism (Formation/Degradation) of AlaAsnLeu | 2 H2O + Alanyl-Asparaginyl-Leucine → alanine + asparagine + leucine | cytosol | - | - | - Closed in the default model.
Metabolism (Formation/Degradation) of AlaGlyLys | 2 H2O + Alanyl-Glycyl-Lysine → alanine + glycine + lysine | cytosol | - | - | - Closed in the default model.
Metabolism (Formation/Degradation) of AlaHisAla | 2 H2O + Alanyl-Histidyl-Alanine → 2 alanine + histidine | cytosol | - | - | - Closed in the default model.
Metabolism (Formation/Degradation) of AlaLysThr | 2 H2O + Alanyl-Lysine-Threonine → alanine + lysine + threonine | cytosol | - | - | - Closed in the default model.
Metabolism (Formation/Degradation) of ArgAlaPhe | 2 H2O + Arginyl-Alanine-Phenylalanine → alanine + arginine + phenylalanine | cytosol | - | - | - Closed in the default model.
Metabolism (Formation/Degradation) of ArgAlaThr | 2 H2O + Arginyl-Alanyl-Threonine → alanine + arginine + threonine | cytosol | - | - | - Closed in the default model.
Metabolism (Formation/Degradation) of ArgArg | H2O + Arginyl-Arginine → 2 arginine | cytosol | - | - | - Closed in the default model.
Metabolism (Formation/Degradation) of ArgArgLys | 2 H2O + Arginyl-Arginyl-Lysine → 2 arginine + lysine | cytosol | - | - | - Closed in the default model.
Metabolism (Formation/Degradation) of ArgArgMet | 2 H2O + Arginyl-Arginyl-Metheonine → 2 arginine + methionine | cytosol | - | - | - Closed in the default model.
Metabolism (Formation/Degradation) of ArgCysGly | 2 H2O + Arginyl-Cystinyl-Glycine → arginine + cysteine + glycine | cytosol | - | - | - Closed in the default model.
Metabolism (Formation/Degradation) of ArgCysSer | 2 H2O + Arginyl-Cystinyl-Serine → arginine + cysteine + serine | cytosol | - | - | - Closed in the default model.
Metabolism (Formation/Degradation) of ArgGluGlu | 2 H2O + Arginyl-Glutamyl-Glutamate → arginine + 2 glutamate | cytosol | - | - | - Closed in the default model.
Metabolism (Formation/Degradation) of ArgGluPro | 2 H2O + Arginyl-Glutamyl-Proline → arginine + glutamate + proline | cytosol | - | - | - Closed in the default model.
Metabolism (Formation/Degradation) of ArgHisThr | 2 H2O + Arginyl-Histidyl-Threonine → arginine + histidine + threonine | cytosol | - | - | - Closed in the default model.
Metabolism (Formation/Degradation) of ArgLeuPhe | 2 H2O + Arginyl-Leucyl-Phenylalanine → arginine + leucine + phenylalanine | cytosol | - | - | - Closed in the default model.
Metabolism (Formation/Degradation) of ArgLysAsp | 2 H2O + Arginyl-Lysyl-Aspartate → arginine + aspartate + lysine | cytosol | - | - | - Closed in the default model.
Metabolism (Formation/Degradation) of ArgPheArg | 2 H2O + Arginyl-Phenylalanine-Arginine → 2 arginine + phenylalanine | cytosol | - | - | - Closed in the default model.
Metabolism (Formation/Degradation) of ArgProMet | 2 H2O + Arginyl-Prolyl-Methionine → arginine + methionine + proline | cytosol | - | - | - Closed in the default model.
Metabolism (Formation/Degradation) of ArgProThr | 2 H2O + Arginyl-Prolyl-Threonine → arginine + proline + threonine | cytosol | - | - | - Closed in the default model.
Metabolism (Formation/Degradation) of ArgSerSer | 2 H2O + Arginyl-Seryl-Serine → arginine + 2 serine | cytosol | - | - | - Closed in the default model.
Metabolism (Formation/Degradation) of ArgtyrVal | 2 H2O + Argtyrval → arginine + tyrosine + valine | cytosol | - | - | - Closed in the default model.
Metabolism (Formation/Degradation) of ArgValCys | 2 H2O + Arginyl-Valyl-Cysteine → arginine + cysteine + valine | cytosol | - | - | - Closed in the default model.
Metabolism (Formation/Degradation) of ArgValTrp | 2 H2O + Arginyl-Valyl-Tryptophan → arginine + tryptophan + valine | cytosol | - | - | - Closed in the default model.
Metabolism (Formation/Degradation) of TrpGlyLeu | tryptophan + Glycylleucine → H2O + Tryptophanyl-Glycyl-Leucine | cytosol | - | - | - Closed in the default model.
Metabolism (Formation/Degradation) of TrpGlyPhe | tryptophan + Glycyl-Phenylalanine → H2O + Tryptophanyl-Glycyl-Phenylalanine | cytosol | - | - | - Closed in the default model.
Metabolism (Formation/Degradation) of TrpProGly | tryptophan + L-Prolinylglycine → H+ + H2O + Tryptophanyl-Prolyl-Glycine | cytosol | - | - | - Closed in the default model.
Metabolism (Formation/Degradation) of AsnAsnArg | 2 H2O + Asparaginyl-Asparaginyl-Arginine → arginine + 2 asparagine | cytosol | - | - | - Closed in the default model.
Metabolism (Formation/Degradation) of AsnCysCys | 2 H2O + Asparaginyl-Cysteinyl-Cysteine → asparagine + 2 cysteine | cytosol | - | - | - Closed in the default model.
Metabolism (Formation/Degradation) of AsnMetPro | 2 H2O + Asparaginyl-Methionyl-Proline → asparagine + methionine + proline | cytosol | - | - | - Closed in the default model.
Metabolism (Formation/Degradation) of AsnPheAsp | 2 H2O + Asparaginyl-Phenylalanyl-Aspartate → asparagine + aspartate + phenylalanine | cytosol | - | - | - Closed in the default model.
Metabolism (Formation/Degradation) of AsnPheCys | 2 H2O + Asparaginyl-Phenylalanyl-Cysteine → asparagine + cysteine + phenylalanine | cytosol | - | - | - Closed in the default model.
Metabolism (Formation/Degradation) of AsntyrGly | 2 H2O + Asparaginyl-Tyrosyl-Glycine → asparagine + glycine + tyrosine | cytosol | - | - | - Closed in the default model.
Metabolism (Formation/Degradation) of AsntyrPhe | 2 H2O + Asparaginyl-Tyrosyl-Phenylalanine → asparagine + phenylalanine + tyrosine | cytosol | - | - | - Closed in the default model.
Metabolism (Formation/Degradation) of AsntyrThr | 2 H2O + Asparaginyl-Tyrosyl-Threonine → asparagine + threonine + tyrosine | cytosol | - | - | - Closed in the default model.
Metabolism (Formation/Degradation) of AspAlaArg | 2 H2O + Asparaginyl-Alanyl-Arginine → alanine + arginine + aspartate | cytosol | - | - | - Closed in the default model.
Metabolism (Formation/Degradation) of AspAsnGlu | 2 H2O + Aspartyl-Asparaginyl-Glutamate → asparagine + aspartate + glutamate | cytosol | - | - | - Closed in the default model.
Metabolism (Formation/Degradation) of AspGlu | H2O + Aspartyl-Glutamate → aspartate + glutamate | cytosol | - | - | - Closed in the default model.
Metabolism (Formation/Degradation) of AspGluPro | 2 H2O + Aspartyl-Glutamyl-Proline → aspartate + glutamate + proline | cytosol | - | - | - Closed in the default model.
Metabolism (Formation/Degradation) of AspGluTrp | 2 H2O + Aspartyl-Glutamyl-Tryptophan → aspartate + glutamate + tryptophan | cytosol | - | - | - Closed in the default model.
Metabolism (Formation/Degradation) of AspHisCys | 2 H2O + Aspartyl-Histidyl-Cysteine → aspartate + cysteine + histidine | cytosol | - | - | - Closed in the default model.
Metabolism (Formation/Degradation) of AspHisPro | 2 H2O + Aspartyl-Histidyl-Proline → aspartate + histidine + proline | cytosol | - | - | - Closed in the default model.
Metabolism (Formation/Degradation) of AspLysGlu | 2 H2O + Aspartyl-Lysyl-Glutamate → aspartate + glutamate + lysine | cytosol | - | - | - Closed in the default model.
Metabolism (Formation/Degradation) of AspLysHis | 2 H2O + Aspartyl-Lysyl-Histidine → aspartate + histidine + lysine | cytosol | - | - | - Closed in the default model.
Metabolism (Formation/Degradation) of AspMetAsp | 2 H2O + Aspartyl-Methionyl-Aspartate → 2 aspartate + methionine | cytosol | - | - | - Closed in the default model.
Metabolism (Formation/Degradation) of AspProLys | 2 H2O + Aspartyl-Prolyl-Lysine → aspartate + lysine + proline | cytosol | - | - | - Closed in the default model.
Metabolism (Formation/Degradation) of AspValAsn | 2 H2O + Aspartyl-Valyl-Asparagine → asparagine + aspartate + valine | cytosol | - | - | - Closed in the default model.
Metabolism (Formation/Degradation) of CysAsnMet | 2 H2O + Cystyl-Asparaginyl-Methionine → asparagine + cysteine + methionine | cytosol | - | - | - Closed in the default model.
Metabolism (Formation/Degradation) of CysAspPhe | 2 H2O + Cystyl-Aspartyl-Phenylalanine → aspartate + cysteine + phenylalanine | cytosol | - | - | - Closed in the default model.
Metabolism (Formation/Degradation) of CysCys | H2O + Cystyl-Cysteine → 2 cysteine | cytosol | - | - | - Closed in the default model.
Metabolism (Formation/Degradation) of CysGlnMet | 2 H2O + Cystyl-Glutaminyl-Methionine → cysteine + glutamine + methionine | cytosol | - | - | - Closed in the default model.
Metabolism (Formation/Degradation) of CysGluHis | 2 H2O + Cystyl-Glutamyl-Histidine → cysteine + glutamate + histidine | cytosol | - | - | - Closed in the default model.
Metabolism (Formation/Degradation) of CysGluTrp | 2 H2O + Cystyl-Glutamyl-Tryptophan → cysteine + glutamate + tryptophan | cytosol | - | - | - Closed in the default model.
Metabolism (Formation/Degradation) of CysLeuThr | 2 H2O + Cystyl-Leucyl-Threonine → cysteine + leucine + threonine | cytosol | - | - | - Closed in the default model.
Metabolism (Formation/Degradation) of CysSerMet | 2 H2O + Cystyl-Seryl-Methionine → cysteine + methionine + serine | cytosol | - | - | - Closed in the default model.
Metabolism (Formation/Degradation) of CystyrAsn | 2 H2O + Cystyl-Tyrosyl-Asparagine → asparagine + cysteine + tyrosine | cytosol | - | - | - Closed in the default model.
Metabolism (Formation/Degradation) of GlnAsnGln | 2 H2O + Glutaminyl-Asparaginyl-Glutamine → asparagine + 2 glutamine | cytosol | - | - | - Closed in the default model.
Metabolism (Formation/Degradation) of GlnHisHis | 2 H2O + Glutaminyl-Histidyl-Histidine → glutamine + 2 histidine | cytosol | - | - | - Closed in the default model.
Metabolism (Formation/Degradation) of GlnHisLys | 2 H2O + Glutaminyl-Histidyl-Lysine → glutamine + histidine + lysine | cytosol | - | - | - Closed in the default model.
Metabolism (Formation/Degradation) of GlnLysLys | 2 H2O + Glutaminyl-Lysyl-Lysine → glutamine + 2 lysine | cytosol | - | - | - Closed in the default model.
Metabolism (Formation/Degradation) of GlnLysTrp | 2 H2O + Glutaminyl-Lysyl-Tryptophan → glutamine + lysine + tryptophan | cytosol | - | - | - Closed in the default model.
Metabolism (Formation/Degradation) of GlnProGlu | 2 H2O + Glutaminyl-Prolyl-Glutamate → glutamate + glutamine + proline | cytosol | - | - | - Closed in the default model.
Metabolism (Formation/Degradation) of GlnTrpGlu | 2 H2O + Glutaminyl-Tryptophanyl-Glutamate → glutamate + glutamine + tryptophan | cytosol | - | - | - Closed in the default model.
Metabolism (Formation/Degradation) of GlntyrLeu | 2 H2O + Glutaminyl-Tyrosyl-Leucine → glutamine + leucine + tyrosine | cytosol | - | - | - Closed in the default model.
Metabolism (Formation/Degradation) of GluArgLeu | 2 H2O + Glutaminyl-Arginyl-Leucine → arginine + glutamate + leucine | cytosol | - | - | - Closed in the default model.
Metabolism (Formation/Degradation) of GluAsnLeu | 2 H2O + Glutaminyl-Asparaginyl-Leucine → asparagine + glutamate + leucine | cytosol | - | - | - Closed in the default model.
Metabolism (Formation/Degradation) of GluGlu | H2O + Glutamyl-Glutamate → 2 glutamate | cytosol | - | - | - Closed in the default model.
Metabolism (Formation/Degradation) of GluIleLys | 2 H2O + Glutamyl-Isoleucyl-Lysine → glutamate + isoleucine + lysine | cytosol | - | - | - Closed in the default model.
Metabolism (Formation/Degradation) of GluLeu | H2O + Glutamyl-Leucine → glutamate + leucine | cytosol | - | - | - Closed in the default model.
Metabolism (Formation/Degradation) of GluMet | H2O + Glutamyl-Methionine → glutamate + methionine | cytosol | - | - | - Closed in the default model.
Metabolism (Formation/Degradation) of GluMetHis | 2 H2O + Glutamyl-Methioninyl-Histidine → glutamate + histidine + methionine | cytosol | - | - | - Closed in the default model.
Metabolism (Formation/Degradation) of GluThr | H2O + Glutamyl-Threonine → glutamate + threonine | cytosol | - | - | - Closed in the default model.
Metabolism (Formation/Degradation) of GluThrLys | 2 H2O + Glutamyl-Threonyl-Lysine → glutamate + lysine + threonine | cytosol | - | - | - Closed in the default model.
Metabolism (Formation/Degradation) of GluTrpAla | 2 H2O + Glutamyl-Tryptophanyl-Alanine → alanine + glutamate + tryptophan | cytosol | - | - | - Closed in the default model.
Metabolism (Formation/Degradation) of GlyHisAsn | 2 H2O + Glycyl-Histidyl-Asparagine → asparagine + glycine + histidine | cytosol | - | - | - Closed in the default model.
Metabolism (Formation/Degradation) of GlyHisLys | 2 H2O + Glycyl-Histidyl-Lysine → glycine + histidine + lysine | cytosol | - | - | - Closed in the default model.
Metabolism (Formation/Degradation) of GlyLysCys | 2 H2O + Glycyl-Lysyl-Cysteine → cysteine + glycine + lysine | cytosol | - | - | - Closed in the default model.
Metabolism (Formation/Degradation) of GlyLysPhe | 2 H2O + Glycyl-Lysyl-Phenylalanine → glycine + lysine + phenylalanine | cytosol | - | - | - Closed in the default model.
Metabolism (Formation/Degradation) of GlytyrLys | 2 H2O + Glycyl-Tyrosyl-Lysine → glycine + lysine + tyrosine | cytosol | - | - | - Closed in the default model.
Metabolism (Formation/Degradation) of GlyValHis | 2 H2O + Glycyl-Valyl-Histidine → glycine + histidine + valine | cytosol | - | - | - Closed in the default model.
Metabolism (Formation/Degradation) of HisArgCys | 2 H2O + Histidyl-Arginyl-Cysteine → arginine + cysteine + histidine | cytosol | - | - | - Closed in the default model.
Metabolism (Formation/Degradation) of HisArgSer | 2 H2O + Histidyl-Arginyl-Serine → arginine + histidine + serine | cytosol | - | - | - Closed in the default model.
Metabolism (Formation/Degradation) of HisAsp | H2O + Histidyl-Aspartate → aspartate + histidine | cytosol | - | - | - Closed in the default model.
Metabolism (Formation/Degradation) of HisCysCys | 2 H2O + Histidyl-Cystyl-Cysteine → 2 cysteine + histidine | cytosol | - | - | - Closed in the default model.
Metabolism (Formation/Degradation) of HisGlnAla | 2 H2O + Histidyl-Glutaminyl-Alanine → alanine + glutamine + histidine | cytosol | - | - | - Closed in the default model.
Metabolism (Formation/Degradation) of HisGlu | H2O + Histidyl-Glutamate → glutamate + histidine | cytosol | - | - | - Closed in the default model.
Metabolism (Formation/Degradation) of HisGluGln | 2 H2O + Histidyl-Glutamyl-Glutamine → glutamate + glutamine + histidine | cytosol | - | - | - Closed in the default model.
Metabolism (Formation/Degradation) of HisGlyLys | 2 H2O + Histidyl-Lysyl-Lysine → glycine + histidine + lysine | cytosol | - | - | - Closed in the default model.
Metabolism (Formation/Degradation) of HisHisLys | 2 H2O + Histidyl-Histidyl-Lysine → 2 histidine + lysine | cytosol | - | - | - Closed in the default model.
Metabolism (Formation/Degradation) of HisLysAla | 2 H2O + Histidyl-Lysyl-Alanine → alanine + histidine + lysine | cytosol | - | - | - Closed in the default model.
Metabolism (Formation/Degradation) of HisLysGlu | 2 H2O + Histidyl-Lysyl-Glutamate → glutamate + histidine + lysine | cytosol | - | - | - Closed in the default model.
Metabolism (Formation/Degradation) of HisLysIle | 2 H2O + Histidyl-Lysyl-Isoleucine → histidine + isoleucine + lysine | cytosol | - | - | - Closed in the default model.
Metabolism (Formation/Degradation) of HisLysThr | 2 H2O + Histidyl-Lysyl-Threonine → histidine + lysine + threonine | cytosol | - | - | - Closed in the default model.
Metabolism (Formation/Degradation) of HisLysVal | 2 H2O + Histidyl-Lysyl-Valine → histidine + lysine + valine | cytosol | - | - | - Closed in the default model.
Metabolism (Formation/Degradation) of HisMet | H2O + Histidyl-Methionine → histidine + methionine | cytosol | - | - | - Closed in the default model.
Metabolism (Formation/Degradation) of HisMetGln | 2 H2O + Histidyl-Methionyl-Glutamine → glutamine + histidine + methionine | cytosol | - | - | - Closed in the default model.
Metabolism (Formation/Degradation) of HisPheArg | 2 H2O + Histidyl-Phenylalanyl-Arginine → arginine + histidine + phenylalanine | cytosol | - | - | - Closed in the default model.
Metabolism (Formation/Degradation) of HisProLys | 2 H2O + Histidyl-Prolyl-Lysine → histidine + lysine + proline | cytosol | - | - | - Closed in the default model.
Metabolism (Formation/Degradation) of HisTrpHis | 2 H2O + Histidyl-Tryptophanyl-Histidine → 2 histidine + tryptophan | cytosol | - | - | - Closed in the default model.
Metabolism (Formation/Degradation) of IleArgIle | 2 H2O + Isoleucyl-Arginyl-Isoleucine → arginine + 2 isoleucine | cytosol | - | - | - Closed in the default model.
Metabolism (Formation/Degradation) of IleAsnHis | 2 H2O + Isoleucyl-Asparaginyl-Histidine → asparagine + histidine + isoleucine | cytosol | - | - | - Closed in the default model.
Metabolism (Formation/Degradation) of IleAsp | H2O + Isolecyl-Aspartate → aspartate + isoleucine | cytosol | - | - | - Closed in the default model.
Metabolism (Formation/Degradation) of IleGlnGlu | 2 H2O + Isolecyl-Glutaminyl-Glutamate → glutamate + glutamine + isoleucine | cytosol | - | - | - Closed in the default model.
Metabolism (Formation/Degradation) of IleGlyArg | 2 H2O + Isolecyl-Glycyl-Arginine → arginine + glycine + isoleucine | cytosol | - | - | - Closed in the default model.
Metabolism (Formation/Degradation) of IleProLys | 2 H2O + Isolecyl-Prolyl-Lysine → isoleucine + lysine + proline | cytosol | - | - | - Closed in the default model.
Metabolism (Formation/Degradation) of IleSerArg | 2 H2O + Isolecyl-Seryl-Arginine → arginine + isoleucine + serine | cytosol | - | - | - Closed in the default model.
Metabolism (Formation/Degradation) of IleTrptyr | 2 H2O + Isolecyl-Tryptophanyl-Tyrosine → isoleucine + tryptophan + tyrosine | cytosol | - | - | - Closed in the default model.
Metabolism (Formation/Degradation) of LeuAlaArg | 2 H2O + Leucyl-Alanyl-Arginine → alanine + arginine + leucine | cytosol | - | - | - Closed in the default model.
Metabolism (Formation/Degradation) of LeuAsnAsp | 2 H2O + Leucyl-Asparaginyl-Aspartate → asparagine + aspartate + leucine | cytosol | - | - | - Closed in the default model.
Metabolism (Formation/Degradation) of LeuAspLys | 2 H2O + Leucyl-Aspartyl-Lysine → aspartate + leucine + lysine | cytosol | - | - | - Closed in the default model.
Metabolism (Formation/Degradation) of LeuLeuTrp | 2 H2O + Leucyl-Leucyl-Tryptophan → 2 leucine + tryptophan | cytosol | - | - | - Closed in the default model.
Metabolism (Formation/Degradation) of LeuPro | H2O + Leucyl-Proline → leucine + proline | cytosol | - | - | - Closed in the default model.
Metabolism (Formation/Degradation) of LeuProArg | 2 H2O + Leucyl-Prolyl-Arginine → arginine + leucine + proline | cytosol | - | - | - Closed in the default model.
Metabolism (Formation/Degradation) of LeuSerTrp | 2 H2O + Leucyl-Seryl-Tryptophan → leucine + serine + tryptophan | cytosol | - | - | - Closed in the default model.
Metabolism (Formation/Degradation) of LeuTrp | H2O + Leucyl-Tryptophan → leucine + tryptophan | cytosol | - | - | - Closed in the default model.
Metabolism (Formation/Degradation) of LeuTrpArg | 2 H2O + Leucyl-Tryptophanyl-Arginine → arginine + leucine + tryptophan | cytosol | - | - | - Closed in the default model.
Metabolism (Formation/Degradation) of Leutyrtyr | 2 H2O + Leucyl-Tyrosyl-Tyrosine → leucine + 2 tyrosine | cytosol | - | - | - Closed in the default model.
Metabolism (Formation/Degradation) of LeuVal | H2O + Leucyl-Valine → leucine + valine | cytosol | - | - | - Closed in the default model.
Metabolism (Formation/Degradation) of LysArgLeu | H+ + 2 H2O + Lysyl-Arginyl-Leucine → arginine + leucine + lysine | cytosol | - | - | - Closed in the default model.